De Novo Triacylglycerol Biosynthesis TG(16:1(9Z)/24:1(15Z)/18:1(11Z)) (SMP0021423, PW022298)

Organism: Homo sapiens
Category: Metabolite Pathway / Metabolic

Summary
A triglyceride (TG, triacylglycerol, TAG, or triacylglyceride) is an ester derived from glycerol and three fatty acids. Triglycerides are the main constituents of body fat in humans and other animals, as well as vegetable fat. They are also present in the blood to enable the bidirectional transference of adipose fat and blood glucose from the liver, and are a major component of human skin oils. (Wikipedia) De novo biosynthesis of triglycerides is also known as the phosphatidic acid pathway, and it is mainly associated with the liver and adipose tissue. All membrane-localized enzymes are coloured dark green in the image. First, dihydroxyacetone phosphate (or glycerone phosphate) from glycolysis is used by the cytosolic enzyme glycerol-3-phosphate dehydrogenase [NAD(+)] to synthesize sn-glycerol 3-phosphate. Second, the mitochondrial outer membrane enzyme glycerol-3-phosphate acyltransferase esterifies an acyl-group to the sn-1 position of sn-glycerol 3-phosphate to form 1-acyl-sn-glycerol 3-phosphate (lysophosphatidic acid or LPA). The next three steps are localized to the endoplasmic reticulum membrane. The enzyme 1-acyl-sn-glycerol-3-phosphate acyltransferase converts LPA into phosphatidic acid (1,2-diacyl-sn-glycerol 3-phosphate) by esterifying an acyl-group to the sn-2 position of the glycerol backbone. Next, magnesium-dependent phosphatidate phosphatase catalyzes the conversion of phosphatidic acid into diacylglycerol. Last, the enzyme diacylglycerol O-acyltransferase synthesizes triacylglycerol from diacylglycerol and a fatty acyl-CoA.

Proteins
Glycerol-3-phosphate acyltransferase 1, mitochondrial (GPAM, Q9HCL2); Glycerol-3-phosphate dehydrogenase [NAD(+)], cytoplasmic (GPD1, P21695); 1-acyl-sn-glycerol-3-phosphate acyltransferase alpha (AGPAT1, Q99943); Diacylglycerol O-acyltransferase 1 (DGAT1, O75907); Phosphatidate phosphatase LPIN1 (LPIN1, Q14693)

Metabolites
Coenzyme A; DG(16:1(9Z)/24:1(15Z)/0:0); Dihydroxyacetone phosphate; Glycerol 3-phosphate; Hydrogen Ion; LPA(16:1(9Z)/0:0); NAD; NADH; Nervonoyl-CoA; PA(16:1(9Z)/24:1(15Z)); Palmitoleyl-CoA; Phosphate; TG(16:1(9Z)/24:1(15Z)/18:1(11Z)); Water; cis-Vaccenoyl-CoA

Steps
1. NADH + Dihydroxyacetone phosphate + Hydrogen Ion => NAD + Glycerol 3-phosphate; enzyme: Glycerol-3-phosphate dehydrogenase [NAD(+)], cytoplasmic (GPD1)
2. Palmitoleyl-CoA + Glycerol 3-phosphate => Coenzyme A + LPA(16:1(9Z)/0:0); enzyme: Glycerol-3-phosphate acyltransferase 1, mitochondrial (GPAM)
3. Nervonoyl-CoA + LPA(16:1(9Z)/0:0) => Coenzyme A + PA(16:1(9Z)/24:1(15Z)); enzyme: 1-acyl-sn-glycerol-3-phosphate acyltransferase alpha (AGPAT1)
4. Water + PA(16:1(9Z)/24:1(15Z)) => DG(16:1(9Z)/24:1(15Z)/0:0) + Phosphate; enzyme: Phosphatidate phosphatase LPIN1 (LPIN1)
5. DG(16:1(9Z)/24:1(15Z)/0:0) + cis-Vaccenoyl-CoA => Coenzyme A + TG(16:1(9Z)/24:1(15Z)/18:1(11Z)); enzyme: Diacylglycerol O-acyltransferase 1 (DGAT1)

Linked pathways
Glycolysis via Dihydroxyacetone phosphate

References
PMID 18238778, PMID 21873652, PMID 16214399, PMID 8944226, PMID 24549054, PMID 7772607, PMID 14702039, PMID 17974005